BtaSBML2964 (kaist-sbml/BtaSBML2964): Transport reactions (part 8 of 18)
Organism: Homo sapiens
4054 reactions and 568 genes.

1312. MAR06379
   homoserine [extracellular] + Na+ [extracellular] → homoserine [cytosol] + Na+ [cytosol]
   Genes: SLC7A3 or SLC7A1 or SLC7A2
   Evidence: PMID 12845534, 10823827, 11452978, 15632147

1313. Transport of L-Homoserine, Mitochondrial
   homoserine [mitochondria] ⇌ homoserine [cytosol]

1314. MAR06383
   H+ [cytosol] + homoserine [extracellular] + Na+ [extracellular] → H+ [extracellular] + homoserine [cytosol] + Na+ [cytosol]
   Genes: SLC7A3 or SLC7A1 or SLC7A2
   Evidence: PMID 12845534

1315. MAR04982
   sarcosine [cytosol] ⇌ sarcosine [extracellular]
   Evidence: PMID 11004451, 4684694, 5096515, 7388024

1316. MAR08731
   sarcosine [cytosol] ⇌ sarcosine [mitochondria]

1317. MAR03850
   sarcosine [cytosol] ⇌ sarcosine [peroxisome]

1318. MAR06380
   glutamine [extracellular] + H+ [cytosol] + Na+ [extracellular] → glutamine [cytosol] + H+ [extracellular] + Na+ [cytosol]
   Genes: SLC38A2 or SLC38A1 or SLC38A5 or SLC6A14 or SLC38A4
   Evidence: PMID 12845534

1319. Transport of L-Glutamine by Atb0 Transporter
   chloride [extracellular] + glutamine [extracellular] + 2 Na+ [extracellular] → chloride [cytosol] + glutamine [cytosol] + 2 Na+ [cytosol]
   Genes: SLC6A14
   Evidence: PMID 18195088

1320. MAR06382
   asparagine [extracellular] + H+ [cytosol] + Na+ [extracellular] → asparagine [cytosol] + H+ [extracellular] + Na+ [cytosol]
   Genes: SLC38A2 or SLC38A1 or SLC38A5 or SLC6A14 or SLC38A4
   Evidence: PMID 12845534

1321. Transport of L-Asparagine by Atb0 Transporter
   asparagine [extracellular] + chloride [extracellular] + 2 Na+ [extracellular] → asparagine [cytosol] + chloride [cytosol] + 2 Na+ [cytosol]
   Genes: SLC6A14
   Evidence: PMID 18195088

1322. Transport of Hydroxy-Proline
   alanine [extracellular] + Na+ [extracellular] + trans-4-hydroxy-L-proline [cytosol] → alanine [cytosol] + Na+ [cytosol] + trans-4-hydroxy-L-proline [extracellular]
   Genes: SLC1A4
   Evidence: PMID 14502423, 17475673

1323. Transport of L-Oh-Proline by the Apical Imino Amino Acid Transporters in Kidney And Intestine
   chloride [extracellular] + 2 Na+ [extracellular] + trans-4-hydroxy-L-proline [extracellular] → chloride [cytosol] + 2 Na+ [cytosol] + trans-4-hydroxy-L-proline [cytosol]
   Genes: SLC6A20 or CLTRN
   Evidence: PMID 19657969, 15632147, 18195088, 18400692, 19184091

1324. Transport of Trans-4-Hydroxy-L-Proline
   trans-4-hydroxy-L-proline [extracellular] ⇌ trans-4-hydroxy-L-proline [mitochondria]

1325. MAR09601
   beta-alanine [extracellular] + chloride [extracellular] + 2 Na+ [extracellular] → beta-alanine [cytosol] + chloride [cytosol] + 2 Na+ [cytosol]
   Genes: SLC6A14 or SLC6A6 or SLC6A9

1326. MAR07736
   ATP [cytosol] + 3 beta-alanine [cytosol] + H2O [cytosol] → ADP [cytosol] + 3 beta-alanine [extracellular] + H+ [cytosol] + Pi [cytosol]
   Genes: SLC32A1

1327. MAR04952
   beta-alanine [extracellular] → beta-alanine [cytosol]
   Evidence: PMID 10721894, 11787643, 12269802, 12504794, 16955229, 17401668, 18599538, 3132542, 487087, 551321, 6418146, 7731061, 8010975, 8382624, 8654117, 8899554, 911815, 917262

1328. MAR04953
   beta-alanine [cytosol] ⇌ beta-alanine [mitochondria]
   Evidence: PMID 10721894, 11787643, 12269802, 12504794, 16955229, 17401668, 18599538, 3132542, 487087, 551321, 6418146, 7731061, 8010975, 8382624, 8654117, 8899554, 911815, 917262

1329. B-Alanine Secretion via Secretory Vesicle (ATP Driven), EC 2.3.1.65
   ATP [cytosol] + beta-alanine [cytosol] + H2O [cytosol] → ADP [cytosol] + beta-alanine [extracellular] + H+ [cytosol] + Pi [cytosol]
   Genes: SLC32A1
   Evidence: PMID 12750892, 15383652

1330. Transport of Beta Alanine by Pat1 in Renal And Intestinal Cells
   beta-alanine [extracellular] + H+ [extracellular] → beta-alanine [cytosol] + H+ [cytosol]
   Genes: SLC36A1
   Evidence: PMID 17123464, 18400692, 11390972, 15345686, 18195088

1331. MAR09613
   4-aminobutyrate [extracellular] + chloride [extracellular] + 2 Na+ [extracellular] → 4-aminobutyrate [cytosol] + chloride [cytosol] + 2 Na+ [cytosol]
   Genes: SLC6A1 or SLC6A11 or SLC6A13

1332. MAR07738
   3 4-aminobutyrate [cytosol] + ATP [cytosol] + H2O [cytosol] → 3 4-aminobutyrate [extracellular] + ADP [cytosol] + H+ [cytosol] + Pi [cytosol]
   Genes: SLC32A1

1333. MAR04691
   4-aminobutyrate [extracellular] + 2 Na+ [extracellular] → 4-aminobutyrate [cytosol] + 2 Na+ [cytosol]
   Genes: SLC6A1 or SLC6A11 or SLC6A13

1334. MAR04692
   4-aminobutyrate [cytosol] ⇌ 4-aminobutyrate [mitochondria]

1335. MAR08355
   4-aminobutyrate [cytosol] + H+ [cytosol] ⇌ 4-aminobutyrate [lysosome] + H+ [lysosome]
   Genes: SLC36A1

1336. GABA Secretion via Secretory Vesicle (ATP Driven)
   4-aminobutyrate [cytosol] + ATP [cytosol] + H2O [cytosol] → 4-aminobutyrate [extracellular] + ADP [cytosol] + H+ [cytosol] + Pi [cytosol]
   Genes: SLC32A1
   Evidence: PMID 12750892, 15383652

1337. MAR08354
   4-aminobutyrate [extracellular] + H+ [extracellular] → 4-aminobutyrate [cytosol] + H+ [cytosol]
   Genes: SLC36A1

1338. Transport of GABA
   4-aminobutyrate [cytosol] → 4-aminobutyrate [nucleus]

1339. MAR09620
   chloride [extracellular] + choline [extracellular] + Na+ [extracellular] → chloride [cytosol] + choline [cytosol] + Na+ [cytosol]
   Genes: SLC5A7

1340. MAR04954
   choline [cytosol] ⇌ choline [extracellular]
   Genes: SLC44A2 or SLC44A4 or SLC22A2 or SLC44A1 or SLC44A3 or SLC22A5 or SLC44A5 or SLC22A1
   Evidence: PMID 16636297, 18632827, 8707261

1341. MAR07734
   choline [extracellular] + Na+ [extracellular] → choline [cytosol] + Na+ [cytosol]
   Genes: SLC5A7

1342. MAR08657
   choline [cytosol] ⇌ choline [mitochondria]

1343. MAR08361
   choline [cytosol] ⇌ choline [nucleus]

1344. MAR08524
   choline [cytosol] ⇌ choline [Golgi apparatus]

1345. MAR08526
   choline [cytosol] ⇌ choline [endoplasmic reticulum]

1346. Chloride Transport via Hydroxide Antiport (2:1), EC 2.7.3.2
   2 chloride [extracellular] + H2O [cytosol] → 2 chloride [cytosol] + H2O [extracellular]
   Genes: SLC26A6
   Evidence: PMID 12759755

1347. Neurotransmitter:Sodium Symporter (Nss) Tcdb:2.A.22.3.3, EC 2.3.1.86
   chloride [extracellular] + Na+ [extracellular] + taurine [extracellular] → chloride [cytosol] + Na+ [cytosol] + taurine [cytosol]
   Genes: SLC6A6
   Evidence: PMID 12719981

1348. MAR04986
   taurine [cytosol] ⇌ taurine [peroxisome]
   Genes: SLC6A6

1349. MAR05452
   Na+ [cytosol] + taurine [cytosol] ⇌ Na+ [peroxisome] + taurine [peroxisome]
   Genes: SLC6A6

1350. Secretion of Taurine
   taurine [cytosol] → taurine [extracellular]
   Evidence: PMID 14992263

1351. MAR05451
   2 Na+ [extracellular] + taurine [extracellular] → 2 Na+ [cytosol] + taurine [cytosol]
   Genes: SLC6A6

1352. Transport of Taurine by Pat1
   H+ [extracellular] + taurine [extracellular] → H+ [cytosol] + taurine [cytosol]
   Genes: SLC36A1
   Evidence: PMID 19074966, 18195088, 18400692, 15345686, 17123464, 11416204

1353. Transport of Guanidinoacetic Acid
   chloride [extracellular] + 2 Na+ [extracellular] + guanidinoacetate [extracellular] → chloride [cytosol] + guanidinoacetate [cytosol] + 2 Na+ [cytosol]

1354. Transport of Guanidinoacetic Acid
   guanidinoacetate [extracellular] ⇌ guanidinoacetate [cytosol]

1355. Transport of L-Cysteate, Diffusion
   L-cysteate [cytosol] → L-cysteate [mitochondria]

1356. MAR07903
   malonate [cytosol] ⇌ malonate [extracellular]

1357. Facilitated Diffusion
   L-carnitine [cytosol] + linoleic-carnitine [peroxisome] → L-carnitine [peroxisome] + linoleic-carnitine [cytosol]
   Evidence: PMID 14598172, 1735445, 18406340, 1988962, 2351134, 2355017, 6361812, 7892212, 8132483

1358. Transport of Linoleyl Carnitine, Sodium Symport, EC 3.1.1.4
   linoleic-carnitine [cytosol] + Na+ [cytosol] ⇌ Na+ [extracellular] + linoleic-carnitine [extracellular]

1359. Transport of Linoleyl Carnitine, Diffusion
   linoleic-carnitine [cytosol] ⇌ linoleic-carnitine [extracellular]

1360. Facilitated Diffusion
   L-carnitine [cytosol] + arachidonyl-carnitine [peroxisome] → arachidonyl-carnitine [cytosol] + L-carnitine [peroxisome]
   Evidence: PMID 14598172, 1735445, 18406340, 1988962, 2351134, 2355017, 6361812, 7892212, 8132483

1361. Utilized Transport
   L-carnitine [endoplasmic reticulum] + oleate [cytosol] ⇌ L-carnitine [cytosol] + oleate [endoplasmic reticulum]
   Evidence: PMID 17466261

1362. Utilized Transport
   L-carnitine [endoplasmic reticulum] + stearidonic acid [cytosol] ⇌ L-carnitine [cytosol] + stearidonic acid [endoplasmic reticulum]
   Evidence: PMID 17466261

1363. Utilized Transport
   L-carnitine [endoplasmic reticulum] + linoleate [cytosol] ⇌ L-carnitine [cytosol] + linoleate [endoplasmic reticulum]
   Evidence: PMID 17466261

1364. Utilized Transport
   gamma-linolenate [endoplasmic reticulum] + L-carnitine [cytosol] → gamma-linolenate [cytosol] + L-carnitine [endoplasmic reticulum]
   Evidence: PMID 17466261

1365. MAR00403
   ATP [cytosol] + gamma-linolenate [cytosol] + H2O [cytosol] → ADP [cytosol] + gamma-linolenate [extracellular] + H+ [cytosol] + Pi [cytosol]
   Genes: ABCA1
   Evidence: PMID 16858612

1366. MAR00400
   gamma-linolenate [extracellular] → gamma-linolenate [cytosol]
   Genes: SLC27A3 or FABP2 or FABP3 or FABP6 or FABP9 or CD36 or FABP5 or FABP7 or FABP1 or FABP4 or FABP12 or SLC27A1 or SLC27A6 or SLC27A4
   Evidence: PMID 12883891, 12856180, 11023036, 1554704, 18021224, 4553030, 793184, 8725559, 8781017, 12739169

1367. Utilized Transport
   L-carnitine [endoplasmic reticulum] + palmitolate [cytosol] ⇌ L-carnitine [cytosol] + palmitolate [endoplasmic reticulum]
   Evidence: PMID 17466261

1368. Utilized Transport
   L-carnitine [cytosol] + linolenate [endoplasmic reticulum] → L-carnitine [endoplasmic reticulum] + linolenate [cytosol]
   Evidence: PMID 17466261

1369. MAR00351
   ATP [cytosol] + H2O [cytosol] + linolenate [cytosol] → ADP [cytosol] + H+ [cytosol] + linolenate [extracellular] + Pi [cytosol]
   Genes: ABCA1
   Evidence: PMID 16858612

1370. MAR00348
   linolenate [extracellular] → linolenate [cytosol]
   Genes: SLC27A3 or FABP2 or FABP3 or FABP6 or FABP9 or CD36 or FABP5 or FABP7 or FABP1 or FABP4 or FABP12 or SLC27A1 or SLC27A6 or SLC27A4
   Evidence: PMID 12883891, 12856180, 11023036, 1554704, 18021224, 4553030, 793184, 8725559, 8781017, 12739169

1371. Utilized Transport
   dihomo-gamma-linolenate [endoplasmic reticulum] + L-carnitine [cytosol] → dihomo-gamma-linolenate [cytosol] + L-carnitine [endoplasmic reticulum]
   Evidence: PMID 17466261

1372. MAR00407
   ATP [cytosol] + dihomo-gamma-linolenate [cytosol] + H2O [cytosol] → ADP [cytosol] + dihomo-gamma-linolenate [extracellular] + H+ [cytosol] + Pi [cytosol]
   Genes: ABCA1
   Evidence: PMID 16858612

1373. MAR00404
   dihomo-gamma-linolenate [extracellular] → dihomo-gamma-linolenate [cytosol]
   Genes: SLC27A3 or FABP2 or FABP3 or FABP6 or FABP9 or CD36 or FABP5 or FABP7 or FABP1 or FABP4 or FABP12 or SLC27A1 or SLC27A6 or SLC27A4
   Evidence: PMID 12856180, 12883891, 11023036, 1554704, 18021224, 4553030, 793184, 8725559, 8781017, 12739169

1374. Transport of Hexadecenoate (N-C16:1) via Carnitine Antiport, EC 2.7.8.27
   L-carnitine [extracellular] + palmitolate [cytosol] ⇌ L-carnitine [cytosol] + palmitolate [extracellular]
   Evidence: PMID 22041191

1375. MAR00225
   palmitolate [extracellular] → palmitolate [cytosol]
   Genes: SLC27A3 or FABP2 or FABP3 or FABP6 or FABP9 or CD36 or FABP5 or FABP7 or FABP1 or FABP4 or FABP12 or SLC27A1 or SLC27A6 or SLC27A4
   Evidence: PMID 12856180, 12883891, 11023036, 1554704, 18021224, 4553030, 793184, 8725559, 8781017, 12739169

1376. MAR00231
   ATP [cytosol] + H2O [cytosol] + palmitolate [cytosol] → ADP [cytosol] + H+ [cytosol] + palmitolate [extracellular] + Pi [cytosol]
   Genes: ABCA1
   Evidence: PMID 16858612

1377. Transport of Octadecenoyl Coeznyme A into the Enterocytes
   2 oleate [cytosol] ⇌ 2 oleate [endoplasmic reticulum]
   Genes: FABP1
   Evidence: PMID 9555061, 18511927, 9054409, 9082452, 19019918
   Note: https://doi.org/doi:10.7282/T3VX0GPX

1378. Palmitate Er Export
   palmitate [endoplasmic reticulum] → palmitate [cytosol]

1379. MAR00224
   ATP [cytosol] + H2O [cytosol] + palmitate [cytosol] → ADP [cytosol] + H+ [cytosol] + palmitate [extracellular] + Pi [cytosol]
   Genes: ABCA1
   Evidence: PMID 16858612

1380. MAR00216
   palmitate [extracellular] → palmitate [cytosol]
   Genes: SLC27A3 or FABP2 or FABP3 or FABP6 or FABP9 or CD36 or FABP5 or FABP7 or FABP1 or FABP4 or FABP12 or SLC27A1 or SLC27A6 or SLC27A4
   Evidence: PMID 12883891, 12856180, 11023036, 1554704, 18021224, 4553030, 793184, 8725559, 8781017, 12739169

1381. ATP-Binding Cassette (ABC) Tcdb:3.A.1.203.3
   ATP [cytosol] + H2O [cytosol] + palmitate [cytosol] → ADP [cytosol] + H+ [cytosol] + palmitate [peroxisome] + Pi [cytosol]
   Genes: ABCD1
   Evidence: PMID 18619829

1382. MAR09678
   palmitate [peroxisome] → palmitate [cytosol]

1383. MAR08939, EC 6.2.1.-
   Na+ [extracellular] + palmitate [extracellular] → Na+ [cytosol] + palmitate [cytosol]
   Genes: SLC27A3 or SLC27A1 or SLC27A6 or SLC27A4

1384. Transport of Hexadecanoate
   ATP [cytosol] + CoA [cytosol] + palmitate [extracellular] → AMP [cytosol] + palmitoyl-CoA [cytosol] + PPi [cytosol]
   Genes: SLC27A4
   Evidence: PMID 10518211, 20086080, 12856180, 26635907

1385. MAR03011
   ATP [cytosol] + H2O [cytosol] + palmitoyl-CoA [cytosol] → ADP [cytosol] + H+ [cytosol] + palmitoyl-CoA [peroxisome] + Pi [cytosol]
   Genes: (SSR4 and IDH3G) or BCAP31 or SLC6A8 or L1CAM or PLXNB3 or SRPK3 or DUSP9 or PDZD4 or ABCD1 or PNCK
   Evidence: PMID 18619829

1386. Fatty Acid Intracellular Transport
   palmitoyl-CoA [cytosol] ⇌ palmitoyl-CoA [peroxisome]

1387. Transport of Palmitoyl Coenzyme A
   2 palmitoyl-CoA [cytosol] ⇌ 2 palmitoyl-CoA [endoplasmic reticulum]
   Genes: FABP1
   Evidence: PMID 9555061, 18511927, 9054409, 9082452, 19019918
   Note: https://doi.org/doi:10.7282/T3VX0GPX

1388. ATP-Binding Cassette (ABC) Tcdb:3.A.1.203.3
   arachidonate [cytosol] + ATP [cytosol] + H2O [cytosol] → ADP [cytosol] + arachidonate [peroxisome] + H+ [cytosol] + Pi [cytosol]
   Genes: ABCD1
   Evidence: PMID 18619829

1389. MAR08943, EC 6.2.1.-
   arachidonate [extracellular] + Na+ [extracellular] → arachidonate [cytosol] + Na+ [cytosol]
   Genes: SLC27A3 or SLC27A1 or SLC27A6 or SLC27A4

1390. Arachidonate (N-C18:1) Transport by FATP
   arachidonate [extracellular] + ATP [cytosol] + CoA [cytosol] → AMP [cytosol] + arachidonyl-CoA [cytosol] + PPi [cytosol]
   Genes: SLC27A1 or SLC27A4

1391. MAR03014
   arachidonyl-CoA [cytosol] + ATP [cytosol] + H2O [cytosol] → ADP [cytosol] + arachidonyl-CoA [peroxisome] + H+ [cytosol] + Pi [cytosol]
   Genes: (SSR4 and IDH3G) or BCAP31 or SLC6A8 or L1CAM or PLXNB3 or SRPK3 or DUSP9 or PDZD4 or ABCD1 or PNCK
   Evidence: PMID 18619829

1392. Fatty Acid Intracellular Transport, EC 2.3.1.21
   arachidonyl-CoA [cytosol] ⇌ arachidonyl-CoA [peroxisome]

1393. MAR08660
   cholate [extracellular] + 2 Na+ [extracellular] → cholate [cytosol] + 2 Na+ [cytosol]
   Genes: SLC10A2 or SLC10A1

1394. MAR01666, EC 6.2.1.7
   cholate [mitochondria] → cholate [cytosol]
   Genes: SLC27A2 or SLC27A5
   Evidence: PMID 12543708

1395. MAR01679
   5beta-cholestane-3alpha,7alpha-diol [cytosol] ⇌ 5beta-cholestane-3alpha,7alpha-diol [mitochondria]
   Evidence: PMID 12543708

1396. MAR01694, EC 2.3.1.176, 2.3.1.16
   3alpha,7alpha-dihydroxy-5beta-cholestanate [cytosol] ⇌ 3alpha,7alpha-dihydroxy-5beta-cholestanate [mitochondria]
   Genes: HADHB or MYO5B or ACAA1 or ACAA2
   Evidence: PMID 12543708

1397. Lipid, Flip-Flop Intracellular Transport, EC 4.1.1.34
   3alpha,7alpha-dihydroxy-5beta-cholestanate [mitochondria] ⇌ 3alpha,7alpha-dihydroxy-5beta-cholestanate [peroxisome]
   Evidence: PMID 12840657

1398. MAR01695
   3alpha,7alpha-dihydroxy-5beta-cholestanate [cytosol] ⇌ 3alpha,7alpha-dihydroxy-5beta-cholestanate [endoplasmic reticulum]
   Evidence: PMID 12543708

1399. MAR01696
   3alpha,7alpha-dihydroxy-5beta-cholestanate [cytosol] + ATP [cytosol] + H2O [cytosol] → 3alpha,7alpha-dihydroxy-5beta-cholestanate [peroxisome] + ADP [cytosol] + H+ [cytosol] + Pi [cytosol]
   Genes: ABCD3
   Evidence: PMID 17173541

1400. MAR01701
   25(R)DHCA-CoA [cytosol] ⇌ 25(R)DHCA-CoA [peroxisome]
   Evidence: PMID 12543708

1401. MAR01702
   25(R)DHCA-CoA [endoplasmic reticulum] + 2 ATP [endoplasmic reticulum] + 2 H2O [endoplasmic reticulum] → 25(R)DHCA-CoA [peroxisome] + 2 ADP [endoplasmic reticulum] + 2 H+ [endoplasmic reticulum] + 2 Pi [endoplasmic reticulum]
   Evidence: PMID 12543708, 17034878

1402. MAR01717
   chenodeoxycholoyl-CoA [cytosol] ⇌ chenodeoxycholoyl-CoA [peroxisome]
   Evidence: PMID 10884298, 6469982

1403. MAR01725
   chenodeoxycholoyl-CoA [cytosol] ⇌ chenodeoxycholoyl-CoA [endoplasmic reticulum]
   Evidence: PMID 10884298, 6469982

1404. MAR01744
   5beta-cholestan-3alpha,7alpha,12alpha,24(S)-tetrol [cytosol] → 5beta-cholestan-3alpha,7alpha,12alpha,24(S)-tetrol [mitochondria]
   Evidence: PMID 12543708

1405. MAR01745
   5beta-cholestan-3alpha,7alpha,24(S)-triol [cytosol] → 5beta-cholestan-3alpha,7alpha,24(S)-triol [mitochondria]
   Evidence: PMID 12543708

1406. MAR01752
   tetraHCA [mitochondria] → tetraHCA [cytosol]
   Evidence: PMID 12543708

1407. MAR01753
   3,7,24THCA [mitochondria] → 3,7,24THCA [cytosol]
   Evidence: PMID 12543708

1408. MAR01758
   25(R)TetraHCA-CoA [cytosol] → 25(R)TetraHCA-CoA [peroxisome]
   Evidence: PMID 12543708

1409. MAR01759
   3,7,24THCA-CoA [cytosol] → 3,7,24THCA-CoA [peroxisome]
   Evidence: PMID 12543708

1410. MAR01764
   27-hydroxycholesterol [cytosol] ⇌ 27-hydroxycholesterol [mitochondria]

1411. MAR01772
   5beta-cholestane-3alpha,7alpha,12alpha,26-tetrol [cytosol] ⇌ 5beta-cholestane-3alpha,7alpha,12alpha,26-tetrol [mitochondria]
   Evidence: PMID 12543708

1412. MAR01774
   5beta-cholestane-3alpha,7alpha,26-triol [cytosol] → 5beta-cholestane-3alpha,7alpha,26-triol [mitochondria]
   Evidence: PMID 12543708

1413. MAR01854
   chenodiol [cytosol] ⇌ chenodiol [endoplasmic reticulum]
   Evidence: PMID 15975683

1414. MAR01857
   2 ATP [peroxisome] + 2 H2O [peroxisome] + taurocholate [peroxisome] → 2 ADP [peroxisome] + 2 H+ [peroxisome] + 2 Pi [peroxisome] + taurocholate [extracellular]
   Evidence: PMID 12663868, 14716480, 15209530, 15297262, 1599411, 17416343, 9068608

1415. MAR01855
   Na+ [extracellular] + taurocholate [extracellular] → Na+ [cytosol] + taurocholate [cytosol]
   Genes: SLC10A1
   Evidence: PMID 6469982

1416. Bile Acid Transport by ABCa8
   ATP [cytosol] + H2O [cytosol] + taurocholate [extracellular] → ADP [cytosol] + H+ [cytosol] + Pi [cytosol] + taurocholate [cytosol]
   Genes: ABCA10

1417. MAR01861
   2 ATP [peroxisome] + 2 H2O [peroxisome] + taurochenodeoxycholate [peroxisome] → 2 ADP [peroxisome] + 2 H+ [peroxisome] + 2 Pi [peroxisome] + taurochenodeoxycholate [extracellular]
   Evidence: PMID 15297262, 17416343

1418. Bile Acid Intracellular Transport, EC 4.2.1.17
   taurochenodeoxycholate [extracellular] ⇌ taurochenodeoxycholate [cytosol]

1419. Bile Acid Intracellular Transport
   taurochenodeoxycholate [peroxisome] ⇌ taurochenodeoxycholate [cytosol]

1420. NADPH:NAD+ oxidoreductase, EC 1.6.1.1, 1.6.1.2
   NADH [mitochondria] + NADP+ [mitochondria] + H+ [inner mitochondria] → H+ [mitochondria] + NAD+ [mitochondria] + NADPH [mitochondria]
   Genes: NNT
   Evidence: PMID 10216162, 12223207

1421. MAR09585
   H+ [cytosol] + quinidine [extracellular] → H+ [extracellular] + quinidine [cytosol]
   Genes: SLC67A1

1422. MAR09586
   Mg2+ [extracellular] → Mg2+ [cytosol]
   Genes: SLC41A1 or SLC41A2

1423. MAR09587
   Cu2+ [extracellular] → Cu2+ [cytosol]
   Genes: SLC31A1

1424. MAR00004
   1-acylglycerol-chylomicron pool [extracellular] → 1-acylglycerol-chylomicron pool [cytosol]

1425. MAR00015
   NEFA blood pool in → 0.0048 (10Z)-heptadecenoic acid + 0.0016 (11Z,14Z)-eicosadienoic acid + 0.0016 (11Z,14Z,17Z)-eicosatrienoic acid + 0.0001 (13Z)-eicosenoic acid + 0.0001 (13Z)-octadecenoic acid + 0.0001 (13Z,16Z)-docosadienoic acid + 0.0001 (4Z,7Z,10Z,13Z,16Z)-DPA + 0.0001 (6Z,9Z)-octadecadienoic acid + 0.0001 (6Z,9Z,12Z,15Z,18Z)-TPA + 0.0001 (6Z,9Z,12Z,15Z,18Z,21Z)-THA + 0.0001 (7Z)-octadecenoic acid + 0.0001 (7Z)-tetradecenoic acid + 0.0001 (9E)-tetradecenoic acid + 0.0001 (9Z,12Z,15Z,18Z)-TTA + 0.0001 (9Z,12Z,15Z,18Z,21Z)-TPA + 0.0001 10,13,16,19-docosatetraenoic acid + 0.0001 10,13,16-docosatriynoic acid + 0.0001 12,15,18,21-tetracosatetraenoic acid + 0.0001 13,16,19-docosatrienoic acid + 0.0001 7-palmitoleic acid + 0.0001 8,11-eicosadienoic acid + 0.0001 9-eicosenoic acid + 0.0001 9-heptadecylenic acid + 0.0017 adrenic acid + 0.0137 arachidonate + 0.0007 behenic acid + 0.0005 cerotic acid + 0.0001 cis-cetoleic acid + 0.0002 cis-erucic acid + 0.0001 cis-gondoic acid + 0.0001 cis-vaccenic acid + 0.0046 DHA + 0.0025 dihomo-gamma-linolenate + 0.0019 DPA + 0.0011 eicosanoate + 0.0001 elaidate + 0.002 EPA + 0.0048 gamma-linolenate + 0.0001 henicosanoic acid + 0.0034 lauric acid + 0.0012 lignocerate + 0.071 linoleate + 0.0005 linolenate + 0.0056 margaric acid + 0.0005 mead acid + 0.0283 myristic acid + 0.0003 nervonic acid + 0.0001 nonadecylic acid + 0.3746 oleate + 0.0001 omega-3-arachidonic acid + 0.2949 palmitate + 0.0686 palmitolate + 0.003 pentadecylic acid + 0.0001 physeteric acid + 0.1031 stearate + 0.0001 stearidonic acid + 0.0002 tricosanoic acid + 0.0001 tridecylic acid + 0.0001 ximenic acid  (extracellular)

1426. MAR00240
   (10Z)-heptadecenoic acid [extracellular] → (10Z)-heptadecenoic acid [cytosol]
   Genes: SLC27A3 or FABP2 or FABP3 or FABP6 or FABP9 or CD36 or FABP5 or FABP7 or FABP1 or FABP4 or FABP12 or SLC27A1 or SLC27A6 or SLC27A4

1427. MAR00243
   (10Z)-heptadecenoic acid [cytosol] + ATP [cytosol] + H2O [cytosol] → (10Z)-heptadecenoic acid [extracellular] + ADP [cytosol] + H+ [cytosol] + Pi [cytosol]
   Genes: ABCA1

1428. MAR00428
   (11Z,14Z)-eicosadienoic acid [extracellular] → (11Z,14Z)-eicosadienoic acid [cytosol]
   Genes: SLC27A3 or FABP2 or FABP3 or FABP6 or FABP9 or CD36 or FABP5 or FABP7 or FABP1 or FABP4 or FABP12 or SLC27A1 or SLC27A6 or SLC27A4

1429. MAR00431
   (11Z,14Z)-eicosadienoic acid [cytosol] + ATP [cytosol] + H2O [cytosol] → (11Z,14Z)-eicosadienoic acid [extracellular] + ADP [cytosol] + H+ [cytosol] + Pi [cytosol]
   Genes: ABCA1

1430. MAR00380
   (11Z,14Z,17Z)-eicosatrienoic acid [extracellular] → (11Z,14Z,17Z)-eicosatrienoic acid [cytosol]
   Genes: SLC27A3 or FABP2 or FABP3 or FABP6 or FABP9 or CD36 or FABP5 or FABP7 or FABP1 or FABP4 or FABP12 or SLC27A1 or SLC27A6 or SLC27A4

1431. MAR00383
   (11Z,14Z,17Z)-eicosatrienoic acid [cytosol] + ATP [cytosol] + H2O [cytosol] → (11Z,14Z,17Z)-eicosatrienoic acid [extracellular] + ADP [cytosol] + H+ [cytosol] + Pi [cytosol]
   Genes: ABCA1

1432. MAR00288
   (13Z)-eicosenoic acid [extracellular] → (13Z)-eicosenoic acid [cytosol]
   Genes: SLC27A3 or FABP2 or FABP3 or FABP6 or FABP9 or CD36 or FABP5 or FABP7 or FABP1 or FABP4 or FABP12 or SLC27A1 or SLC27A6 or SLC27A4

1433. MAR00291
   (13Z)-eicosenoic acid [cytosol] + ATP [cytosol] + H2O [cytosol] → (13Z)-eicosenoic acid [extracellular] + ADP [cytosol] + H+ [cytosol] + Pi [cytosol]
   Genes: ABCA1

1434. MAR00254
   (13Z)-octadecenoic acid [extracellular] → (13Z)-octadecenoic acid [cytosol]
   Genes: SLC27A3 or FABP2 or FABP3 or FABP6 or FABP9 or CD36 or FABP5 or FABP7 or FABP1 or FABP4 or FABP12 or SLC27A1 or SLC27A6 or SLC27A4

1435. MAR00257
   (13Z)-octadecenoic acid [cytosol] + ATP [cytosol] + H2O [cytosol] → (13Z)-octadecenoic acid [extracellular] + ADP [cytosol] + H+ [cytosol] + Pi [cytosol]
   Genes: ABCA1

1436. MAR00432
   (13Z,16Z)-docosadienoic acid [extracellular] → (13Z,16Z)-docosadienoic acid [cytosol]
   Genes: SLC27A3 or FABP2 or FABP3 or FABP6 or FABP9 or CD36 or FABP5 or FABP7 or FABP1 or FABP4 or FABP12 or SLC27A1 or SLC27A6 or SLC27A4

1437. MAR00435
   (13Z,16Z)-docosadienoic acid [cytosol] + ATP [cytosol] + H2O [cytosol] → (13Z,16Z)-docosadienoic acid [extracellular] + ADP [cytosol] + H+ [cytosol] + Pi [cytosol]
   Genes: ABCA1

1438. MAR00424
   (4Z,7Z,10Z,13Z,16Z)-DPA [extracellular] → (4Z,7Z,10Z,13Z,16Z)-DPA [cytosol]
   Genes: SLC27A3 or FABP2 or FABP3 or FABP6 or FABP9 or CD36 or FABP5 or FABP7 or FABP1 or FABP4 or FABP12 or SLC27A1 or SLC27A6 or SLC27A4

1439. MAR00427
   (4Z,7Z,10Z,13Z,16Z)-DPA [cytosol] + ATP [cytosol] + H2O [cytosol] → (4Z,7Z,10Z,13Z,16Z)-DPA [extracellular] + ADP [cytosol] + H+ [cytosol] + Pi [cytosol]
   Genes: ABCA1

1440. MAR00274
   (6Z,9Z)-octadecadienoic acid [extracellular] → (6Z,9Z)-octadecadienoic acid [cytosol]
   Genes: SLC27A3 or FABP2 or FABP3 or FABP6 or FABP9 or CD36 or FABP5 or FABP7 or FABP1 or FABP4 or FABP12 or SLC27A1 or SLC27A6 or SLC27A4

1441. MAR00277
   (6Z,9Z)-octadecadienoic acid [cytosol] + ATP [cytosol] + H2O [cytosol] → (6Z,9Z)-octadecadienoic acid [extracellular] + ADP [cytosol] + H+ [cytosol] + Pi [cytosol]
   Genes: ABCA1

1442. MAR00420
   (6Z,9Z,12Z,15Z,18Z)-TPA [extracellular] → (6Z,9Z,12Z,15Z,18Z)-TPA [cytosol]
   Genes: SLC27A3 or FABP2 or FABP3 or FABP6 or FABP9 or CD36 or FABP5 or FABP7 or FABP1 or FABP4 or FABP12 or SLC27A1 or SLC27A6 or SLC27A4

1443. MAR00423
   (6Z,9Z,12Z,15Z,18Z)-TPA [cytosol] + ATP [cytosol] + H2O [cytosol] → (6Z,9Z,12Z,15Z,18Z)-TPA [extracellular] + ADP [cytosol] + H+ [cytosol] + Pi [cytosol]
   Genes: ABCA1

1444. MAR00372
   (6Z,9Z,12Z,15Z,18Z,21Z)-THA [extracellular] → (6Z,9Z,12Z,15Z,18Z,21Z)-THA [cytosol]
   Genes: SLC27A3 or FABP2 or FABP3 or FABP6 or FABP9 or CD36 or FABP5 or FABP7 or FABP1 or FABP4 or FABP12 or SLC27A1 or SLC27A6 or SLC27A4

1445. MAR00375
   (6Z,9Z,12Z,15Z,18Z,21Z)-THA [cytosol] + ATP [cytosol] + H2O [cytosol] → (6Z,9Z,12Z,15Z,18Z,21Z)-THA [extracellular] + ADP [cytosol] + H+ [cytosol] + Pi [cytosol]
   Genes: ABCA1

1446. MAR00270
   (7Z)-octadecenoic acid [extracellular] → (7Z)-octadecenoic acid [cytosol]
   Genes: SLC27A3 or FABP2 or FABP3 or FABP6 or FABP9 or CD36 or FABP5 or FABP7 or FABP1 or FABP4 or FABP12 or SLC27A1 or SLC27A6 or SLC27A4

1447. MAR00273
   (7Z)-octadecenoic acid [cytosol] + ATP [cytosol] + H2O [cytosol] → (7Z)-octadecenoic acid [extracellular] + ADP [cytosol] + H+ [cytosol] + Pi [cytosol]
   Genes: ABCA1

1448. MAR00203
   (7Z)-tetradecenoic acid [extracellular] → (7Z)-tetradecenoic acid [cytosol]
   Genes: SLC27A3 or FABP2 or FABP3 or FABP6 or FABP9 or CD36 or FABP5 or FABP7 or FABP1 or FABP4 or FABP12 or SLC27A1 or SLC27A6 or SLC27A4

1449. MAR00207
   (7Z)-tetradecenoic acid [cytosol] + ATP [cytosol] + H2O [cytosol] → (7Z)-tetradecenoic acid [extracellular] + ADP [cytosol] + H+ [cytosol] + Pi [cytosol]
   Genes: ABCA1

1450. MAR00199
   (9E)-tetradecenoic acid [extracellular] → (9E)-tetradecenoic acid [cytosol]
   Genes: SLC27A3 or FABP2 or FABP3 or FABP6 or FABP9 or CD36 or FABP5 or FABP7 or FABP1 or FABP4 or FABP12 or SLC27A1 or SLC27A6 or SLC27A4

1451. MAR00202
   (9E)-tetradecenoic acid [cytosol] + ATP [cytosol] + H2O [cytosol] → (9E)-tetradecenoic acid [extracellular] + ADP [cytosol] + H+ [cytosol] + Pi [cytosol]
   Genes: ABCA1

1452. MAR00416
   (9Z,12Z,15Z,18Z)-TTA [extracellular] → (9Z,12Z,15Z,18Z)-TTA [cytosol]
   Genes: SLC27A3 or FABP2 or FABP3 or FABP6 or FABP9 or CD36 or FABP5 or FABP7 or FABP1 or FABP4 or FABP12 or SLC27A1 or SLC27A6 or SLC27A4

1453. MAR00419
   (9Z,12Z,15Z,18Z)-TTA [cytosol] + ATP [cytosol] + H2O [cytosol] → (9Z,12Z,15Z,18Z)-TTA [extracellular] + ADP [cytosol] + H+ [cytosol] + Pi [cytosol]
   Genes: ABCA1

1454. MAR00368
   (9Z,12Z,15Z,18Z,21Z)-TPA [extracellular] → (9Z,12Z,15Z,18Z,21Z)-TPA [cytosol]
   Genes: SLC27A3 or FABP2 or FABP3 or FABP6 or FABP9 or CD36 or FABP5 or FABP7 or FABP1 or FABP4 or FABP12 or SLC27A1 or SLC27A6 or SLC27A4

1455. MAR00371
   (9Z,12Z,15Z,18Z,21Z)-TPA [cytosol] + ATP [cytosol] + H2O [cytosol] → (9Z,12Z,15Z,18Z,21Z)-TPA [extracellular] + ADP [cytosol] + H+ [cytosol] + Pi [cytosol]
   Genes: ABCA1

1456. MAR00388
   10,13,16,19-docosatetraenoic acid [extracellular] → 10,13,16,19-docosatetraenoic acid [cytosol]
   Genes: SLC27A3 or FABP2 or FABP3 or FABP6 or FABP9 or CD36 or FABP5 or FABP7 or FABP1 or FABP4 or FABP12 or SLC27A1 or SLC27A6 or SLC27A4

1457. MAR00391
   10,13,16,19-docosatetraenoic acid [cytosol] + ATP [cytosol] + H2O [cytosol] → 10,13,16,19-docosatetraenoic acid [extracellular] + ADP [cytosol] + H+ [cytosol] + Pi [cytosol]
   Genes: ABCA1

1458. MAR00436
   10,13,16-docosatriynoic acid [extracellular] → 10,13,16-docosatriynoic acid [cytosol]
   Genes: SLC27A3 or FABP2 or FABP3 or FABP6 or FABP9 or CD36 or FABP5 or FABP7 or FABP1 or FABP4 or FABP12 or SLC27A1 or SLC27A6 or SLC27A4

1459. MAR00439
   10,13,16-docosatriynoic acid [cytosol] + ATP [cytosol] + H2O [cytosol] → 10,13,16-docosatriynoic acid [extracellular] + ADP [cytosol] + H+ [cytosol] + Pi [cytosol]
   Genes: ABCA1

1460. MAR00392
   12,15,18,21-tetracosatetraenoic acid [extracellular] → 12,15,18,21-tetracosatetraenoic acid [cytosol]
   Genes: SLC27A3 or FABP2 or FABP3 or FABP6 or FABP9 or CD36 or FABP5 or FABP7 or FABP1 or FABP4 or FABP12 or SLC27A1 or SLC27A6 or SLC27A4

1461. MAR00395
   12,15,18,21-tetracosatetraenoic acid [cytosol] + ATP [cytosol] + H2O [cytosol] → 12,15,18,21-tetracosatetraenoic acid [extracellular] + ADP [cytosol] + H+ [cytosol] + Pi [cytosol]
   Genes: ABCA1

1462. MAR00384
   13,16,19-docosatrienoic acid [extracellular] → 13,16,19-docosatrienoic acid [cytosol]
   Genes: SLC27A3 or FABP2 or FABP3 or FABP6 or FABP9 or CD36 or FABP5 or FABP7 or FABP1 or FABP4 or FABP12 or SLC27A1 or SLC27A6 or SLC27A4

1463. MAR00387
   13,16,19-docosatrienoic acid [cytosol] + ATP [cytosol] + H2O [cytosol] → 13,16,19-docosatrienoic acid [extracellular] + ADP [cytosol] + H+ [cytosol] + Pi [cytosol]
   Genes: ABCA1

1464. MAR00232
   7-palmitoleic acid [extracellular] → 7-palmitoleic acid [cytosol]
   Genes: SLC27A3 or FABP2 or FABP3 or FABP6 or FABP9 or CD36 or FABP5 or FABP7 or FABP1 or FABP4 or FABP12 or SLC27A1 or SLC27A6 or SLC27A4

1465. MAR00235
   7-palmitoleic acid [cytosol] + ATP [cytosol] + H2O [cytosol] → 7-palmitoleic acid [extracellular] + ADP [cytosol] + H+ [cytosol] + Pi [cytosol]
   Genes: ABCA1

1466. MAR00300
   8,11-eicosadienoic acid [extracellular] → 8,11-eicosadienoic acid [cytosol]
   Genes: SLC27A3 or FABP2 or FABP3 or FABP6 or FABP9 or CD36 or FABP5 or FABP7 or FABP1 or FABP4 or FABP12 or SLC27A1 or SLC27A6 or SLC27A4

1467. MAR00303
   8,11-eicosadienoic acid [cytosol] + ATP [cytosol] + H2O [cytosol] → 8,11-eicosadienoic acid [extracellular] + ADP [cytosol] + H+ [cytosol] + Pi [cytosol]
   Genes: ABCA1

1468. MAR00296
   9-eicosenoic acid [extracellular] → 9-eicosenoic acid [cytosol]
   Genes: SLC27A3 or FABP2 or FABP3 or FABP6 or FABP9 or CD36 or FABP5 or FABP7 or FABP1 or FABP4 or FABP12 or SLC27A1 or SLC27A6 or SLC27A4

1469. MAR00299
   9-eicosenoic acid [cytosol] + ATP [cytosol] + H2O [cytosol] → 9-eicosenoic acid [extracellular] + ADP [cytosol] + H+ [cytosol] + Pi [cytosol]
   Genes: ABCA1

1470. MAR00244
   9-heptadecylenic acid [extracellular] → 9-heptadecylenic acid [cytosol]
   Genes: SLC27A3 or FABP2 or FABP3 or FABP6 or FABP9 or CD36 or FABP5 or FABP7 or FABP1 or FABP4 or FABP12 or SLC27A1 or SLC27A6 or SLC27A4

1471. MAR00247
   9-heptadecylenic acid [cytosol] + ATP [cytosol] + H2O [cytosol] → 9-heptadecylenic acid [extracellular] + ADP [cytosol] + H+ [cytosol] + Pi [cytosol]
   Genes: ABCA1

1472. MAR00412
   adrenic acid [extracellular] → adrenic acid [cytosol]
   Genes: SLC27A3 or FABP2 or FABP3 or FABP6 or FABP9 or CD36 or FABP5 or FABP7 or FABP1 or FABP4 or FABP12 or SLC27A1 or SLC27A6 or SLC27A4

1473. MAR00415
   adrenic acid [cytosol] + ATP [cytosol] + H2O [cytosol] → ADP [cytosol] + adrenic acid [extracellular] + H+ [cytosol] + Pi [cytosol]
   Genes: ABCA1

1474. MAR08944, EC 6.2.1.-
   adrenic acid [extracellular] + Na+ [extracellular] → adrenic acid [cytosol] + Na+ [cytosol]
   Genes: SLC27A3 or SLC27A1 or SLC27A6 or SLC27A4

1475. MAR00312
   behenic acid [extracellular] → behenic acid [cytosol]
   Genes: SLC27A3 or FABP2 or FABP3 or FABP6 or FABP9 or CD36 or FABP5 or FABP7 or FABP1 or FABP4 or FABP12 or SLC27A1 or SLC27A6 or SLC27A4

1476. MAR00317
   ATP [cytosol] + behenic acid [cytosol] + H2O [cytosol] → ADP [cytosol] + behenic acid [extracellular] + H+ [cytosol] + Pi [cytosol]
   Genes: ABCA1

1477. MAR00340
   cerotic acid [extracellular] → cerotic acid [cytosol]
   Genes: SLC27A3 or FABP2 or FABP3 or FABP6 or FABP9 or CD36 or FABP5 or FABP7 or FABP1 or FABP4 or FABP12 or SLC27A1 or SLC27A6 or SLC27A4

1478. MAR00343
   ATP [cytosol] + cerotic acid [cytosol] + H2O [cytosol] → ADP [cytosol] + cerotic acid [extracellular] + H+ [cytosol] + Pi [cytosol]
   Genes: ABCA1

1479. MAR00322
   cis-cetoleic acid [extracellular] → cis-cetoleic acid [cytosol]
   Genes: SLC27A3 or FABP2 or FABP3 or FABP6 or FABP9 or CD36 or FABP5 or FABP7 or FABP1 or FABP4 or FABP12 or SLC27A1 or SLC27A6 or SLC27A4

1480. MAR00325
   ATP [cytosol] + cis-cetoleic acid [cytosol] + H2O [cytosol] → ADP [cytosol] + cis-cetoleic acid [extracellular] + H+ [cytosol] + Pi [cytosol]
   Genes: ABCA1

1481. MAR00318
   cis-erucic acid [extracellular] → cis-erucic acid [cytosol]
   Genes: SLC27A3 or FABP2 or FABP3 or FABP6 or FABP9 or CD36 or FABP5 or FABP7 or FABP1 or FABP4 or FABP12 or SLC27A1 or SLC27A6 or SLC27A4

1482. MAR00321
   ATP [cytosol] + cis-erucic acid [cytosol] + H2O [cytosol] → ADP [cytosol] + cis-erucic acid [extracellular] + H+ [cytosol] + Pi [cytosol]
   Genes: ABCA1

1483. MAR00292
   cis-gondoic acid [extracellular] → cis-gondoic acid [cytosol]
   Genes: SLC27A3 or FABP2 or FABP3 or FABP6 or FABP9 or CD36 or FABP5 or FABP7 or FABP1 or FABP4 or FABP12 or SLC27A1 or SLC27A6 or SLC27A4

1484. MAR00295
   ATP [cytosol] + cis-gondoic acid [cytosol] + H2O [cytosol] → ADP [cytosol] + cis-gondoic acid [extracellular] + H+ [cytosol] + Pi [cytosol]
   Genes: ABCA1

1485. Transport of 11-Cis-Eicosenoate, Active
   ATP [cytosol] + cis-gondoic acid [extracellular] + H2O [cytosol] → ADP [cytosol] + cis-gondoic acid [cytosol] + H+ [cytosol] + Pi [cytosol]
   Genes: SLC27A3 or SLC27A5 or SLC27A2 or SLC27A1 or SLC27A6 or SLC27A4
   Evidence: PMID 16868315, 17901542, 16357361, 17495600

1486. MAR00258
   cis-vaccenic acid [extracellular] → cis-vaccenic acid [cytosol]
   Genes: SLC27A3 or FABP2 or FABP3 or FABP6 or FABP9 or CD36 or FABP5 or FABP7 or FABP1 or FABP4 or FABP12 or SLC27A1 or SLC27A6 or SLC27A4

1487. MAR00261
   ATP [cytosol] + cis-vaccenic acid [cytosol] + H2O [cytosol] → ADP [cytosol] + cis-vaccenic acid [extracellular] + H+ [cytosol] + Pi [cytosol]
   Genes: ABCA1

1488. MAR00376
   DHA [extracellular] → DHA [cytosol]
   Genes: SLC27A3 or FABP2 or FABP3 or FABP6 or FABP9 or CD36 or FABP5 or FABP7 or FABP1 or FABP4 or FABP12 or SLC27A1 or SLC27A6 or SLC27A4

1489. MAR00379
   ATP [cytosol] + DHA [cytosol] + H2O [cytosol] → ADP [cytosol] + DHA [extracellular] + H+ [cytosol] + Pi [cytosol]
   Genes: ABCA1

1490. MAR08945, EC 6.2.1.-
   DHA [extracellular] + Na+ [extracellular] → DHA [cytosol] + Na+ [cytosol]
   Genes: SLC27A3 or SLC27A1 or SLC27A6 or SLC27A4

1491. MAR00364
   DPA [extracellular] → DPA [cytosol]
   Genes: SLC27A3 or FABP2 or FABP3 or FABP6 or FABP9 or CD36 or FABP5 or FABP7 or FABP1 or FABP4 or FABP12 or SLC27A1 or SLC27A6 or SLC27A4

1492. MAR00367
   ATP [cytosol] + DPA [cytosol] + H2O [cytosol] → ADP [cytosol] + DPA [extracellular] + H+ [cytosol] + Pi [cytosol]
   Genes: ABCA1

1493. MAR00282
   eicosanoate [extracellular] → eicosanoate [cytosol]
   Genes: SLC27A3 or FABP2 or FABP3 or FABP6 or FABP9 or CD36 or FABP5 or FABP7 or FABP1 or FABP4 or FABP12 or SLC27A1 or SLC27A6 or SLC27A4

1494. MAR00287
   ATP [cytosol] + eicosanoate [cytosol] + H2O [cytosol] → ADP [cytosol] + eicosanoate [extracellular] + H+ [cytosol] + Pi [cytosol]
   Genes: ABCA1

1495. MAR08942, EC 6.2.1.-
   eicosanoate [extracellular] + Na+ [extracellular] → eicosanoate [cytosol] + Na+ [cytosol]
   Genes: SLC27A3 or SLC27A1 or SLC27A6 or SLC27A4

1496. Uptake of Arachidate
   ATP [cytosol] + CoA [cytosol] + eicosanoate [extracellular] → AMP [cytosol] + eicosanoyl-CoA [cytosol] + PPi [cytosol]
   Evidence: PMID 10518211, 20086080, 12856180, 26635907

1497. Fatty Acid Intracellular Transport
   eicosanoyl-CoA [cytosol] ⇌ eicosanoyl-CoA [peroxisome]

1498. MAR00266
   elaidate [extracellular] → elaidate [cytosol]
   Genes: SLC27A3 or FABP2 or FABP3 or FABP6 or FABP9 or CD36 or FABP5 or FABP7 or FABP1 or FABP4 or FABP12 or SLC27A1 or SLC27A6 or SLC27A4
   Evidence: PMID 12856180, 12883891, 11023036, 1554704, 18021224, 4553030, 793184, 8725559, 8781017, 12739169

1499. MAR00269
   ATP [cytosol] + elaidate [cytosol] + H2O [cytosol] → ADP [cytosol] + elaidate [extracellular] + H+ [cytosol] + Pi [cytosol]
   Genes: ABCA1
   Evidence: PMID 16858612

1500. MAR00360
   EPA [extracellular] → EPA [cytosol]
   Genes: SLC27A3 or FABP2 or FABP3 or FABP6 or FABP9 or CD36 or FABP5 or FABP7 or FABP1 or FABP4 or FABP12 or SLC27A1 or SLC27A6 or SLC27A4

1501. MAR00363
   ATP [cytosol] + EPA [cytosol] + H2O [cytosol] → ADP [cytosol] + EPA [extracellular] + H+ [cytosol] + Pi [cytosol]
   Genes: ABCA1

1502. MAR02575
   EPA [cytosol] ⇌ EPA [peroxisome]

1503. MAR02564
   EPA [cytosol] ⇌ EPA [nucleus]

1504. MAR02585, EC 1.14.99.1
   EPA + H+ + NADPH + O2 → (18R)-HEPE + H2O + NADP+  (cytosol)
   Genes: PTGS1 or PTGS2

1505. Transport (ATP-Dependent) into Extracellular Space, EC 3.6.3.44
   (18R)-HEPE [cytosol] + ATP [cytosol] + H2O [cytosol] → ADP [cytosol] + H+ [cytosol] + Pi [cytosol] + (18R)-HEPE [extracellular]
   Genes: ABCC1 or ABCC4
   Evidence: PMID 18353444, 23945567

1506. MAR02569
   EPA [cytosol] ⇌ EPA [endoplasmic reticulum]

1507. MAR00308
   henicosanoic acid [extracellular] → henicosanoic acid [cytosol]
   Genes: SLC27A3 or FABP2 or FABP3 or FABP6 or FABP9 or CD36 or FABP5 or FABP7 or FABP1 or FABP4 or FABP12 or SLC27A1 or SLC27A6 or SLC27A4

1508. MAR00311
   ATP [cytosol] + H2O [cytosol] + henicosanoic acid [cytosol] → ADP [cytosol] + H+ [cytosol] + henicosanoic acid [extracellular] + Pi [cytosol]
   Genes: ABCA1